# Sulfur cycle - Acinetobacter baumannii BJAB07104
KEGG pathway abj01320
Organism: Acinetobacter baumannii BJAB07104 (Prokaryotes > Bacteria > other Gammaproteobacteria > Acinetobacter)
Genes are placed on KEGG's reference pathway by orthology. The organism may not use every step.
Class: Pathway map

[Assimilatory sulfate reduction, sulfate => H2S (module M00176, partly present)]
1) Sulfate => Adenylyl sulfate. ATP + Sulfate <=> Diphosphate + Adenylyl sulfate (R00529, EC 2.7.7.4). Catalysed by sulfate adenylyltransferase subunit 1: BJAB07104_01100; sulfate adenylyltransferase subunit 2: BJAB07104_01099.
2) Adenylyl sulfate => 3'-Phosphoadenylyl sulfate. Reaction R00509. No gene is listed for this step.
3) 3'-Phosphoadenylyl sulfate => Sulfite. Thioredoxin + 3'-Phosphoadenylyl sulfate <=> Thioredoxin disulfide + Sulfite + Adenosine 3',5'-bisphosphate (R02021, EC 1.8.4.8). Catalysed by phosphoadenosine phosphosulfate reductase: BJAB07104_03109.
4) Sulfite => Hydrogen sulfide. Hydrogen sulfide + 3 NADP+ + 3 H2O <=> Sulfite + 3 NADPH + 3 H+ (R00858, EC 1.8.1.2). Catalysed by sulfite reductase (NADPH) flavoprotein alpha-component: BJAB07104_03135; sulfite reductase (NADPH) hemoprotein beta-component: BJAB07104_03182.

[Further reactions]
Hydrogen sulfide => L-Cysteine. O-Acetyl-L-serine + Hydrogen sulfide <=> L-Cysteine + Acetate (R00897, EC 2.5.1.47). Catalysed by cysteine synthase: BJAB07104_00211.

[Modules complete in this genome]
Cysteine biosynthesis, serine => cysteine (M00021)
